A KEGG organism pathway
Organism: Acidovorax sp. 1608163 (Prokaryotes > Bacteria > Betaproteobacteria > Acidovorax)
Genes are placed on KEGG's reference pathway by orthology. The organism may not use every step.
Only part of this genome's gene assignments is listed here.

## Reactions
* 1D-myo-Inositol 3-phosphate => myo-Inositol. 1D-myo-Inositol 3-phosphate + H2O <=> myo-Inositol + Orthophosphate (R01187, EC 3.1.3.25). Catalysed by myo-inositol-1(or 4)-monophosphatase: EAG14_12945, EAG14_16095.
* Inositol 1-phosphate => myo-Inositol. Inositol 1-phosphate + H2O <=> myo-Inositol + Orthophosphate (R01185, EC 3.1.3.25). Catalysed by myo-inositol-1(or 4)-monophosphatase: EAG14_12945, EAG14_16095.
* 3-Oxopropanoate => Acetyl-CoA. 3-Oxopropanoate + CoA + NAD+ <=> Acetyl-CoA + CO2 + NADH + H+ (R00705, EC 1.2.1.18, 1.2.1.27). Catalysed by malonate-semialdehyde dehydrogenase (acetylating) / methylmalonate-semialdehyde dehydrogenase: EAG14_09565, EAG14_22250.
* 3-Oxopropanoate => Acetyl-CoA. 3-Oxopropanoate + CoA + NADP+ <=> Acetyl-CoA + CO2 + NADPH + H+ (R00706, EC 1.2.1.18). Catalysed by malonate-semialdehyde dehydrogenase (acetylating) / methylmalonate-semialdehyde dehydrogenase: EAG14_09565, EAG14_22250.
* Glycerone phosphate => D-Glyceraldehyde 3-phosphate. D-Glyceraldehyde 3-phosphate <=> Glycerone phosphate (R01015, EC 5.3.1.1). Catalysed by triosephosphate isomerase (TIM): EAG14_04955.
* myo-Inositol 4-phosphate => myo-Inositol. myo-Inositol 4-phosphate + H2O <=> myo-Inositol + Orthophosphate (R01186, EC 3.1.3.25). Catalysed by myo-inositol-1(or 4)-monophosphatase: EAG14_12945, EAG14_16095.

Name of this pathway: Inositol phosphate metabolism - Acidovorax sp. 1608163
KEGG pathway acio00562
Class: Metabolism > Carbohydrate metabolism
